cob(II)yrinate a,c-diamide biosynthesis I (early cobalt insertion) in an organism or community that the file does not name
Subsystem of BL7 (wtscott31/megasphaera-mjr8396c-gem), a genome-scale metabolic model of an organism or community that the file does not name. It holds 6 reactions and 3 genes.

1. S-Adenosyl-L-methionine:uroporphyrin-III C-methyltransferase, EC 2.1.1.107
   2 S-Adenosyl-L-methionine + UroporphyrinogenIII ⇌ H+ + 2 S-Adenosyl-homocysteine + Precorrin 2  (cytosol)
   Genes: APHX01000021_1_11

2. precorrin-3B C17-methyltransferase, EC 2.1.1.272
   S-Adenosyl-L-methionine + Cobalt-precorrin 3 ⇌ S-Adenosyl-homocysteine + Cobalt-precorrin 4  (cytosol)

3. S-adenosyl-L-methionine:uroporphyrinogen-III C-methyltransferase, EC 2.1.1.107
   S-Adenosyl-L-methionine + UroporphyrinogenIII ⇌ H+ + S-Adenosyl-homocysteine + Precorrin 1  (cytosol)
   Genes: APHX01000021_1_11

4. S-adenosyl-L-methionine:precorrin-1 C-methyltransferase, EC 2.1.1.107
   S-Adenosyl-L-methionine + Precorrin 1 ⇌ S-Adenosyl-homocysteine + Precorrin 2  (cytosol)
   Genes: APHX01000021_1_11

5. S-adenosyl-L-methionine:cobalt-precorrin-5B (C1)-methyltransferase, EC 2.1.1.195
   S-Adenosyl-L-methionine + Cobalt-precorrin 5B ⇌ S-Adenosyl-homocysteine + Cobalt-precorrin 6  (cytosol)
   Genes: APHX01000018_1_45

6. cobyrinate:L-glutamine amido-ligase (ADP-forming), EC 6.3.5.11
   2 H2O + 2 ATP + 2 L-Glutamine + Cobyrinate → 2 Phosphate + 2 H+ + 2 ADP + 2 L-Glutamate + Cob(II)yrinate diamide  (cytosol)
   Genes: APHX01000018_1_51

Genes: APHX01000021_1_11, APHX01000018_1_51, APHX01000018_1_45